Transport Outer Membrane Porin in an organism or community that the file does not name
Subsystem of iECW_1372 (pascalaldo/bigg_models_data), a genome-scale metabolic model of an organism or community that the file does not name. It holds 21 reactions and 5 genes.

- 3-Phospho-D-glycerate [extracellular space] <-> 3-Phospho-D-glycerate [periplasm]. 3 Phospho D glycerate transport via diffusion extracellular to periplasm, encoded by ECW_m1249 or ECW_m0464.
- Isocitrate [extracellular space] <-> Isocitrate [periplasm]. citrate transport via diffusion extracellular to periplasm, encoded by ECW_m1249 or ECW_m0464.
- L-Cystine [extracellular space] <-> L-Cystine [periplasm]. L cystine transport via diffusion extracellular to periplasm, encoded by ECW_m1249 or ECW_m0464.
- Oxaloacetate [extracellular space] <-> Oxaloacetate [periplasm]. Oxaloacetate transport via diffusion extracellular to periplasm (EC 5.3.2.2), encoded by ECW_m1249 or ECW_m0464.
- Tetrathionate [extracellular space] <-> Tetrathionate [periplasm]. Tetrathionate transport via diffusion extracellular to periplasm, encoded by ECW_m1249 or ECW_m0464.
- Salmochelin-SX [extracellular space] <-> Salmochelin-SX [periplasm]. Salmochelin SX via diffusion extracellular to periplasm, encoded by ECW_m1249 or ECW_m0464.
- cis-Aconitate [extracellular space] <-> cis-Aconitate [periplasm]. cisaconitat transport via diffusion extracellular to periplasm, encoded by ECW_m1249 or ECW_m0464.
- Aminoimidazole-riboside [extracellular space] <-> Aminoimidazole-riboside [periplasm]. Aminoimidazole riboside transport via diffusion extracellular to periplasm, encoded by ECW_m1249 or ECW_m0464.
- 2-Deoxy-D-ribose [extracellular space] <-> 2-Deoxy-D-ribose [periplasm]. deoxyribose transport via diffusion extracellular to periplasm, encoded by ECW_m1249 or ECW_m0464.
- 2-Aminoethylphosphonate [extracellular space] <-> 2-Aminoethylphosphonate [periplasm]. AEP transport via diffusion extracellular to periplasm, encoded by ECW_m1249 or ECW_m0464.
- D-Tagatose [extracellular space] <-> D-Tagatose [periplasm]. D Tagatose transport via diffusion extracellular to periplasm, encoded by ECW_m1249 or ECW_m0464.
- D-Glycerate-2-phosphate [extracellular space] <-> D-Glycerate-2-phosphate [periplasm]. D Glycerate 2 phosphate transport via diffusion extracellular to periplasm, encoded by ECW_m1249 or ECW_m0464.
- Formamide [extracellular space] <-> Formamide [periplasm]. Formamide transport via diffusion extracellular to periplasm, encoded by ECW_m1249 or ECW_m0464.
- cellobiose [extracellular space] <-> Cellobiose [periplasm]. cellobiose transport transport via diffusion extracellular to periplasm, encoded by ECW_m1249 or ECW_m1790 or ECW_m0464.
- Cellobiose [periplasm] -> Cellobiose [cytosol]. cellobiose transport via permease, encoded by ECW_m1663.
- Raffinose [extracellular space] <-> Raffinose [periplasm]. raffinose transport transport via diffusion extracellular to periplasm, encoded by ECW_m1249 or ECW_m1790 or ECW_m0464.
- 3 Hydroxyphenylacetic acid [extracellular space] <-> 3 Hydroxyphenylacetic acid [periplasm]. 3 hydroxyphenylacetic acid transport via diffusion extracellular to periplasm, encoded by ECW_m1249 or ECW_m1790 or ECW_m0464.
- D Galactosamine [extracellular space] <-> D Galactosamine [periplasm]. D Galactosamine transport transport via diffusion extracellular to periplasm, encoded by ECW_m1249 or ECW_m1790 or ECW_m0464.
- Salicin [extracellular space] <-> Salicin [periplasm]. Salicin transport transport via diffusion extracellular to periplasm, encoded by ECW_m1249 or ECW_m1790 or ECW_m0464.
- Salicin [periplasm] -> Salicin [cytosol]. Salicin transport via permease, encoded by ECW_m1663.
- Sucrose [periplasm] -> Sucrose [cytosol]. sucrose transport via permease, encoded by ECW_m2166.